A KEGG organism pathway
Organism: Setaria italica (foxtail millet) (Eukaryotes > Plants > Monocots > Grass family) (part 2 of 2)
Derived from the reference map by orthology, which does not show that the pathway is active here.

Further reactions:
* L-Glutamyl-tRNA(Glu) <=> (S)-4-Amino-5-oxopentanoate. L-Glutamyl-tRNA(Glu) + NADPH + H+ <=> (S)-4-Amino-5-oxopentanoate + tRNA(Glu) + NADP+ (R04109, EC 1.2.1.70). Catalysed by glutamyl-tRNA reductase: 101762832.
* (S)-4-Amino-5-oxopentanoate <=> 5-Aminolevulinate. 5-Aminolevulinate <=> (S)-4-Amino-5-oxopentanoate (R02272, EC 5.4.3.8). Catalysed by glutamate-1-semialdehyde 2,1-aminomutase: 101775096.
* 5-Aminolevulinate <=> Porphobilinogen. 2 5-Aminolevulinate <=> Porphobilinogen + 2 H2O (R00036, EC 4.2.1.24). Catalysed by porphobilinogen synthase: 101755545.
* Porphobilinogen <=> Hydroxymethylbilane. 4 Porphobilinogen + H2O <=> Hydroxymethylbilane + 4 Ammonia (R00084, EC 2.5.1.61). Catalysed by hydroxymethylbilane synthase: 101760178.
* Hydroxymethylbilane <=> Uroporphyrinogen III. Hydroxymethylbilane <=> Uroporphyrinogen III + H2O (R03165, EC 4.2.1.75). Catalysed by uroporphyrinogen-III synthase: 101763667, 101783745.
* Uroporphyrinogen III <=> Precorrin 2. 2 S-Adenosyl-L-methionine + Uroporphyrinogen III <=> 2 S-Adenosyl-L-homocysteine + Precorrin 2 (R03194, EC 2.1.1.107). Catalysed by uroporphyrin-III C-methyltransferase: 101764083, 101775082, 101781750.
* Isocitrate <=> Glyoxylate. Isocitrate <=> Succinate + Glyoxylate (R00479, EC 4.1.3.1). Catalysed by isocitrate/methylisocitrate lyase: 101774000.
* Isocitrate <=> 2-Oxoglutarate. Isocitrate + NAD+ <=> 2-Oxoglutarate + CO2 + NADH + H+ (R00709, EC 1.1.1.41). Catalysed by isocitrate dehydrogenase (NAD+): 101754268, 101771779, 101780948.
* 3-Phospho-D-glycerate <=> 3-Phosphonooxypyruvate. 3-Phospho-D-glycerate + NAD+ <=> 3-Phosphonooxypyruvate + NADH + H+ (R01513, EC 1.1.1.95). Catalysed by D-3-phosphoglycerate dehydrogenase / 2-oxoglutarate reductase: 101762755, 101763922, 101779007.
* D-Glyceraldehyde 3-phosphate <=> 3-Phospho-D-glycerate. D-Glyceraldehyde 3-phosphate + NADP+ + H2O <=> 3-Phospho-D-glycerate + NADPH + H+ (R01058, EC 1.2.1.9). Catalysed by glyceraldehyde-3-phosphate dehydrogenase (NADP+): 101783820.
* D-Fructose 6-phosphate <=> D-Fructose 1,6-bisphosphate. Diphosphate + D-Fructose 6-phosphate <=> Orthophosphate + D-Fructose 1,6-bisphosphate (R00764, EC 2.7.1.90). Catalysed by diphosphate-dependent phosphofructokinase: 101753659, 101754655, 101760195, 101761943, 101764323, 101779385.
* D-Ribose 5-phosphate <=> 5-Phospho-alpha-D-ribose 1-diphosphate. ATP + D-Ribose 5-phosphate <=> AMP + 5-Phospho-alpha-D-ribose 1-diphosphate (R01049, EC 2.7.6.1). Catalysed by ribose-phosphate pyrophosphokinase: 101758146, 101771478.
* L-Pipecolate <=> (S)-2,3,4,5-Tetrahydropyridine-2-carboxylate. L-Pipecolate + Oxygen <=> (S)-2,3,4,5-Tetrahydropyridine-2-carboxylate + Hydrogen peroxide (R02204, EC 1.5.3.7). Catalysed by sarcosine oxidase / L-pipecolate oxidase: 101754401, 101775690, 101776497, 105914354.
* L-2-Aminoadipate 6-semialdehyde <=> L-2-Aminoadipate. L-2-Aminoadipate 6-semialdehyde + NAD+ + H2O <=> L-2-Aminoadipate + NADH + H+ (R03102, EC 1.2.1.31). Catalysed by aldehyde dehydrogenase family 7 member A1: 101759802.
* L-2-Aminoadipate 6-semialdehyde <=> L-2-Aminoadipate. L-2-Aminoadipate 6-semialdehyde + NADP+ + H2O <=> L-2-Aminoadipate + NADPH + H+ (R03103, EC 1.2.1.31). Catalysed by aldehyde dehydrogenase family 7 member A1: 101759802.
* L-Serine <=> O-Acetyl-L-serine. L-Serine + Acetyl-CoA <=> O-Acetyl-L-serine + CoA (R00586, EC 2.3.1.30). Catalysed by serine O-acetyltransferase: 101762447, 101768268, 101774345, 101781850.
* Hydrogen sulfide + O-Acetyl-L-serine <=> Acetate + L-Cysteine. O-Acetyl-L-serine + Hydrogen sulfide <=> L-Cysteine + Acetate (R00897, EC 2.5.1.47). Catalysed by cysteine synthase: 101753657, 101754469, 101756742, 101761570, 101767749, 101769344, 101785643, 101786048, 101786348; L-3-cyanoalanine synthase/ cysteine synthase: 101779131.
* L-Serine <=> 5,10-Methylenetetrahydromethanopterin. L-Serine + 5,6,7,8-Tetrahydromethanopterin <=> 5,10-Methylenetetrahydromethanopterin + Glycine + H2O (R09099, EC 2.1.2.1). Catalysed by glycine hydroxymethyltransferase: 101758360, 101759206, 101760495, 101774894, 101783340.
* 2-Phospho-D-glycerate <=> 3-Phospho-D-glycerate (R01518, EC 5.4.2.11, 5.4.2.12). Catalysed by 2,3-bisphosphoglycerate-dependent phosphoglycerate mutase: 101776203, 101779248; 2,3-bisphosphoglycerate-independent phosphoglycerate mutase: 101763813, 101771740; 2,3-bisphosphoglycerate-dependent phosphoglycerate mutase: 101755364, 101755772, 101756171, 101756845, 101757916, 101758612, 101773294, 101775634, 101781831, 101782231.
* alpha-D-Glucose 6-phosphate <=> beta-D-Fructose 6-phosphate (R02740, EC 5.3.1.9). Catalysed by glucose-6-phosphate isomerase: 101754303, 101781146.
* Homogentisate <=> 4-Maleylacetoacetate. Homogentisate + Oxygen <=> 4-Maleylacetoacetate (R02519, EC 1.13.11.5). Catalysed by homogentisate 1,2-dioxygenase: 101760684.
* 4-Maleylacetoacetate <=> 4-Fumarylacetoacetate (R03181, EC 5.2.1.2). Catalysed by maleylacetoacetate isomerase: 101769581, 101771704, 101782266, 101786228, 105913534.
* 3-Fumarylpyruvate <=> Fumarate + Pyruvate. 3-Fumarylpyruvate + H2O <=> Fumarate + Pyruvate (R01085, EC 3.7.1.5). Catalysed by acylpyruvate hydrolase: 101764301.
* Formate <=> CO2. Formate + NAD+ <=> H+ + CO2 + NADH (R00519, EC 1.17.1.9). Catalysed by formate dehydrogenase: 101767583, 101779031.
* S-(Hydroxymethyl)glutathione <=> S-Formylglutathione. S-(Hydroxymethyl)glutathione + NAD+ <=> S-Formylglutathione + NADH + H+ (R06983, EC 1.1.1.284). Catalysed by S-(hydroxymethyl)glutathione dehydrogenase / alcohol dehydrogenase: 101766550, 101781423, 101781826, 101783518, 101783918, 101784324.
* D-Gluconic acid <=> 6-Phospho-D-gluconate. ATP + D-Gluconic acid <=> ADP + 6-Phospho-D-gluconate (R01737, EC 2.7.1.12). Catalysed by gluconokinase: 101759996.
* L-Aspartate 4-semialdehyde <=> (2S,4S)-4-Hydroxy-2,3,4,5-tetrahydrodipicolinate. L-Aspartate 4-semialdehyde + Pyruvate <=> (2S,4S)-4-Hydroxy-2,3,4,5-tetrahydrodipicolinate + H2O (R10147, EC 4.3.3.7). Catalysed by 4-hydroxy-tetrahydrodipicolinate synthase: 101755410, 101770151, 101784789.
* Xanthine <=> Urate. Xanthine + NAD+ + H2O <=> Urate + NADH + H+ (R02103, EC 1.17.1.4). Catalysed by xanthine dehydrogenase/oxidase: 101785503.
* Urate <=> 5-Hydroxyisourate. Urate + Oxygen + H2O <=> 5-Hydroxyisourate + Hydrogen peroxide (R02106, EC 1.7.3.3). Catalysed by urate oxidase: 101785812.
* Urea <=> HCO3- + Ammonia. Urea + 2 H2O <=> HCO3- + 2 Ammonia (R13420, EC 3.5.1.5). Catalysed by urease: 101756217.
* Ammonia <=> L-Glutamine. ATP + L-Glutamate + Ammonia <=> ADP + Orthophosphate + L-Glutamine (R00253, EC 6.3.1.2). Catalysed by glutamine synthetase: 101754854, 101757176, 101764285, 101772334.
* (S)-Ureidoglycolate <=> Ammonia + CO2. (S)-Ureidoglycolate + H2O <=> Glyoxylate + 2 Ammonia + CO2 (R00469, EC 3.5.1.116). Catalysed by ureidoglycolate amidohydrolase: 101760265.
* Allantoate <=> (S)-Ureidoglycine. Allantoate + H2O <=> (S)-Ureidoglycine + Ammonia + CO2 (R02423, EC 3.5.3.9). Catalysed by allantoate deiminase: 101771220.
* (S)-Ureidoglycine <=> (S)-Ureidoglycolate. (S)-Ureidoglycine + H2O <=> (S)-Ureidoglycolate + Ammonia (R05554, EC 3.5.3.26). Catalysed by (S)-ureidoglycine aminohydrolase: 101757632.
* 1,3,7-Trimethyluric acid <=> 3,6,8-Trimethylallantoin. 1,3,7-Trimethyluric acid + Oxygen + 2 H2O <=> 3,6,8-Trimethylallantoin + CO2 + Hydrogen peroxide (R07981, EC 1.7.3.3). Catalysed by urate oxidase: 101785812.
* Acrylic acid <=> Acrylamide. Acrylic acid + Ammonia <=> Acrylamide + H2O (R05551, EC 3.5.1.4). Catalysed by amidase: 101758450, 101758859, 101763910, 101783126, 101783533, 106804180.
* Sulfate <=> Adenylyl sulfate. ADP + Sulfate <=> Orthophosphate + Adenylyl sulfate (R00530, EC 2.7.7.5). Catalysed by sulfate adenylyltransferase (ADP) / adenylylsulfatase: 101769143.
* 3'-Phosphoadenylyl sulfate <=> Adenylyl sulfate. 3'-Phosphoadenylyl sulfate + H2O <=> Adenylyl sulfate + Orthophosphate (R00508, EC 3.1.3.7). Catalysed by 3'(2'), 5'-bisphosphate nucleotidase: 101762224, 101782630; 3'(2'), 5'-bisphosphate nucleotidase / inositol polyphosphate 1-phosphatase: 101764411, 101764810.
* Sulfite <=> Sulfate. Sulfite + Oxygen + H2O <=> Sulfate + Hydrogen peroxide (R00533, EC 1.8.3.1). Catalysed by sulfite oxidase: 101759651, 101768103.
* Sulfite <=> Adenylyl sulfate. AMP + Sulfite + Glutathione disulfide <=> Adenylyl sulfate + 2 Glutathione (R05717, EC 1.8.4.9). Catalysed by adenylyl-sulfate reductase (glutathione): 101776145.
* O-Succinyl-L-homoserine + Hydrogen sulfide <=> L-Homocysteine + Succinate (R01288, EC 2.5.1.48). Catalysed by cystathionine gamma-synthase: 101759864, 101760683, 101776607.
* S-Sulfanylglutathione <=> Sulfite. S-Sulfanylglutathione + Oxygen + H2O <=> Glutathione + Sulfite (R08678, EC 1.13.11.18). Catalysed by sulfur dioxygenase: 101785668.
* Methanethiol <=> Hydrogen sulfide. Methanethiol + Oxygen + H2O <=> Hydrogen sulfide + Formaldehyde + Hydrogen peroxide (R01851, EC 1.8.3.4). Catalysed by methanethiol oxidase: 101752725.
* Thiosulfate <=> Sulfite. Thiosulfate + Cyanide ion <=> Sulfite + Thiocyanate (R01931, EC 2.8.1.1). Catalysed by thiosulfate/3-mercaptopyruvate sulfurtransferase: 101768696, 101777557.
* D-Glucose 1-phosphate <=> UDP-glucose. UTP + D-Glucose 1-phosphate <=> Diphosphate + UDP-glucose (R00289, EC 2.7.7.64, 2.7.7.9). Catalysed by UTP--glucose-1-phosphate uridylyltransferase: 101760727, 101786399; UDP-sugar pyrophosphorylase: 101760295, 101768879.
* UDP-glucose <=> UDP-glucuronate. UDP-glucose + H2O + 2 NAD+ <=> UDP-glucuronate + 2 NADH + 2 H+ (R00286, EC 1.1.1.22). Catalysed by UDPglucose 6-dehydrogenase: 101765389, 101773575, 101774039, 101780186, 101784716.
* O-Phospho-L-serine <=> L-Serine. O-Phospho-L-serine + H2O <=> L-Serine + Orthophosphate (R00582, EC 3.1.3.3). Catalysed by phosphoserine phosphatase: 101786288.
* Ethanol <=> Acetaldehyde. Ethanol + NADP+ <=> Acetaldehyde + NADPH + H+ (R00746, EC 1.1.1.2). Catalysed by alcohol dehydrogenase (NADP+): 101760514, 101762138, 101762547, 101773129, 101773538, 101773952, 101784005.
* Ethanol <=> Acetaldehyde. Ethanol + NAD+ <=> Acetaldehyde + NADH + H+ (R00754, EC 1.1.1.1). Catalysed by alcohol dehydrogenase: 101756882, 101757561, 101773001; S-(hydroxymethyl)glutathione dehydrogenase / alcohol dehydrogenase: 101766550, 101781423, 101781826, 101783518, 101783918, 101784324; alcohol dehydrogenase class-P: 101766872, 101767284.
* D-Fructose 1-phosphate <=> Glycerone phosphate. D-Fructose 1-phosphate <=> Glycerone phosphate + D-Glyceraldehyde (R02568, EC 4.1.2.13). Catalysed by fructose-bisphosphate aldolase, class I: 101754112, 101754815, 101756517, 101768485, 101771498, 101786189.
* alpha-D-Glucose <=> beta-D-Glucose (R01602, EC 5.1.3.3). Catalysed by aldose 1-epimerase: 101759873, 101761800, 101764317, 101765583, 101769952, 101771409, 101771807, 101772132, 101772215, 101772899.
* beta-D-Glucose <=> beta-D-Glucose 6-phosphate. ATP + beta-D-Glucose <=> ADP + beta-D-Glucose 6-phosphate (R01600, EC 2.7.1.1). Catalysed by hexokinase: 101754626, 101756109, 101765641, 101775414, 101778098, 101784144.
* alpha-D-Glucose <=> alpha-D-Glucose 6-phosphate. ATP + alpha-D-Glucose <=> ADP + alpha-D-Glucose 6-phosphate (R01786, EC 2.7.1.1). Catalysed by hexokinase: 101754626, 101756109, 101765641, 101775414, 101778098, 101784144.
* D-Glucose 1-phosphate <=> alpha-D-Glucose 6-phosphate (R00959, EC 5.4.2.2). Catalysed by phosphoglucomutase: 101755255, 101777020.
* Benzoyl phosphate <=> Benzoate. Benzoyl phosphate + H2O <=> Benzoate + Orthophosphate (R01421, EC 3.6.1.7). Catalysed by acylphosphatase: 101752986, 101753386.
* D-Glucuronate <=> D-Glucuronate 1-phosphate. ATP + D-Glucuronate <=> ADP + D-Glucuronate 1-phosphate (R01476, EC 2.7.1.43). Catalysed by glucuronokinase: 101779430, 101783587.
* D-Glucuronate 1-phosphate <=> UDP-glucuronate. UTP + D-Glucuronate 1-phosphate <=> Diphosphate + UDP-glucuronate (R01381, EC 2.7.7.64). Catalysed by UDP-sugar pyrophosphorylase: 101760295, 101768879.
* Pyridoxine <=> Pyridoxal. Pyridoxine + NADP+ <=> Pyridoxal + NADPH + H+ (R01708, EC 1.1.1.65). Catalysed by pyridoxine 4-dehydrogenase: 101759305.
* Pyridoxamine <=> Pyridoxal. Pyridoxamine + H2O + Oxygen <=> Pyridoxal + Ammonia + Hydrogen peroxide (R01710, EC 1.4.3.5). Catalysed by pyridoxamine 5'-phosphate oxidase: 101771361; pyridoxal 5'-phosphate synthase / NAD(P)H-hydrate epimerase: 101772820.
* Pyridoxine <=> Pyridoxal. Pyridoxine + Oxygen <=> Pyridoxal + Hydrogen peroxide (R01711, EC 1.4.3.5). Catalysed by pyridoxamine 5'-phosphate oxidase: 101771361; pyridoxal 5'-phosphate synthase / NAD(P)H-hydrate epimerase: 101772820.
* L-Homoserine <=> O-Phospho-L-homoserine. ATP + L-Homoserine <=> ADP + O-Phospho-L-homoserine (R01771, EC 2.7.1.39). Catalysed by homoserine kinase: 101761148.
* O-Phospho-L-homoserine <=> L-Threonine. O-Phospho-L-homoserine + H2O <=> L-Threonine + Orthophosphate (R01466, EC 4.2.3.1). Catalysed by threonine synthase: 101779753, 101785216.
* L-Threonine <=> Glycine. L-Threonine <=> Glycine + Acetaldehyde (R00751, EC 4.1.2.48). Catalysed by threonine aldolase: 101783710, 101785039, 101785445.
* L-Homoserine <=> L-Aspartate 4-semialdehyde. L-Homoserine + NAD+ <=> L-Aspartate 4-semialdehyde + NADH + H+ (R01773, EC 1.1.1.3). Catalysed by homoserine dehydrogenase: 101758733, 101766320; bifunctional aspartokinase / homoserine dehydrogenase 1: 101753157, 101783167.
* L-Homoserine <=> L-Aspartate 4-semialdehyde. L-Homoserine + NADP+ <=> L-Aspartate 4-semialdehyde + NADPH + H+ (R01775, EC 1.1.1.3). Catalysed by homoserine dehydrogenase: 101758733, 101766320; bifunctional aspartokinase / homoserine dehydrogenase 1: 101753157, 101783167.
* Pectin <=> Pectate. Pectin + n H2O <=> n Methanol + Pectate (R02362, EC 3.1.1.11). Catalysed by pectinesterase: 101753428, 101755937, 101757589, 101759390, 101760294, 101766137, 101767019, 101772834, 101773086, 101773163, 101773313, 101773817, 101774669, 101775308, 101776455, 101776988, 101780475, 101781495, 111256780, 111256850, 111258066.
* Pectate <=> Digalacturonate. Pectate + H2O <=> Digalacturonate + Pectate (R02360, EC 3.2.1.15). Catalysed by polygalacturonase: 101756984, 101766637, 101766757, 101768878, 101771043, 101780541, 101780944, 101785535, 101785811, 106804375.
* Digalacturonate <=> D-Galacturonate. Digalacturonate + H2O <=> 2 D-Galacturonate (R07413, EC 3.2.1.67). Catalysed by galacturan 1,4-alpha-galacturonidase: 101754086, 101754741, 101758346, 101758664, 101769228, 101778186, 101779732, 101779790.
* Pectate <=> 4-(4-Deoxy-alpha-D-gluc-4-enuronosyl)-D-galacturonate. Pectate <=> 4-(4-Deoxy-alpha-D-gluc-4-enuronosyl)-D-galacturonate + Pectate (R02361, EC 4.2.2.2). Catalysed by pectate lyase: 101757040, 101759715, 101763247, 101763908, 101769012, 101773695, 101774003, 101775972, 101786095.
* (S)-Lactate <=> Pyruvate. (S)-Lactate + NAD+ <=> Pyruvate + NADH + H+ (R00703, EC 1.1.1.27). Catalysed by L-lactate dehydrogenase: 101768692, 101769096.
* 6-Hydroxyhexanoic acid <=> Adipate semialdehyde. 6-Hydroxyhexanoic acid + NADP+ <=> Adipate semialdehyde + NADPH + H+ (R05231, EC 1.1.1.2). Catalysed by alcohol dehydrogenase (NADP+): 101760514, 101762138, 101762547, 101773129, 101773538, 101773952, 101784005.
* LL-2,6-Diaminoheptanedioate <=> meso-2,6-Diaminoheptanedioate (R02735, EC 5.1.1.7). Catalysed by diaminopimelate epimerase: 101786558.
* meso-2,6-Diaminoheptanedioate <=> L-Lysine. meso-2,6-Diaminoheptanedioate <=> L-Lysine + CO2 (R00451, EC 4.1.1.20). Catalysed by diaminopimelate decarboxylase: 101753783.
* 3-Hydroxy-3-(4-methylpent-3-en-1-yl)glutaryl-CoA <=> 7-Methyl-3-oxo-6-octenoyl-CoA. 3-Hydroxy-3-(4-methylpent-3-en-1-yl)glutaryl-CoA <=> 7-Methyl-3-oxo-6-octenoyl-CoA + Acetate (R08090, EC 4.1.3.4). Catalysed by hydroxymethylglutaryl-CoA lyase: 101758535, 101766688, 101770392, 101779672, 101784228.
* (2E)-5-Methylhexa-2,4-dienoyl-CoA <=> 3-Hydroxy-5-methylhex-4-enoyl-CoA. (2E)-5-Methylhexa-2,4-dienoyl-CoA + H2O <=> 3-Hydroxy-5-methylhex-4-enoyl-CoA (R08093, EC 4.2.1.17). Catalysed by enoyl-CoA hydratase: 101778931.
* O-Phospho-L-serine <=> 3-Phosphonooxypyruvate. O-Phospho-L-serine + 2-Oxoglutarate <=> 3-Phosphonooxypyruvate + L-Glutamate (R04173, EC 2.6.1.52). Catalysed by phosphoserine aminotransferase: 101769748.
* 2,3,4,5-Tetrahydrodipicolinate <=> (2S,4S)-4-Hydroxy-2,3,4,5-tetrahydrodipicolinate. 2,3,4,5-Tetrahydrodipicolinate + NAD+ + H2O <=> (2S,4S)-4-Hydroxy-2,3,4,5-tetrahydrodipicolinate + NADH + H+ (R04198, EC 1.17.1.8). Catalysed by 4-hydroxy-tetrahydrodipicolinate reductase: 101772428, 101773014.
* 2,3,4,5-Tetrahydrodipicolinate <=> (2S,4S)-4-Hydroxy-2,3,4,5-tetrahydrodipicolinate. 2,3,4,5-Tetrahydrodipicolinate + NADP+ + H2O <=> (2S,4S)-4-Hydroxy-2,3,4,5-tetrahydrodipicolinate + NADPH + H+ (R04199, EC 1.17.1.8). Catalysed by 4-hydroxy-tetrahydrodipicolinate reductase: 101772428, 101773014.
* Chloroacetaldehyde <=> Chloroacetic acid. Chloroacetaldehyde + NAD+ + H2O <=> Chloroacetic acid + NADH + H+ (R05286, EC 1.2.1.3). Catalysed by aldehyde dehydrogenase (NAD+): 101755454, 101761749, 101762488, 101762799, 101777230, 101782764.
* trans-3-Chloro-2-propene-1-ol <=> trans-3-Chloroallyl aldehyde. trans-3-Chloro-2-propene-1-ol + NAD+ <=> trans-3-Chloroallyl aldehyde + NADH + H+ (R05233, EC 1.1.1.1). Catalysed by alcohol dehydrogenase: 101756882, 101757561, 101773001; S-(hydroxymethyl)glutathione dehydrogenase / alcohol dehydrogenase: 101766550, 101781423, 101781826, 101783518, 101783918, 101784324.
* trans-3-Chloroallyl aldehyde <=> trans-3-Chloroacrylic acid. trans-3-Chloroallyl aldehyde + H2O <=> trans-3-Chloroacrylic acid + 2 H+ (R05237, EC 1.2.1.3). Catalysed by aldehyde dehydrogenase (NAD+): 101755454, 101761749, 101762488, 101762799, 101777230, 101782764.
* cis-3-Chloro-2-propene-1-ol <=> cis-3-Chloroallyl aldehyde. cis-3-Chloro-2-propene-1-ol + NAD+ <=> cis-3-Chloroallyl aldehyde + NADH + H+ (R05234, EC 1.1.1.1). Catalysed by alcohol dehydrogenase: 101756882, 101757561, 101773001; S-(hydroxymethyl)glutathione dehydrogenase / alcohol dehydrogenase: 101766550, 101781423, 101781826, 101783518, 101783918, 101784324.
* cis-3-Chloroallyl aldehyde <=> cis-3-Chloroacrylic acid. cis-3-Chloroallyl aldehyde + H2O <=> cis-3-Chloroacrylic acid + 2 H+ (R05238, EC 1.2.1.3). Catalysed by aldehyde dehydrogenase (NAD+): 101755454, 101761749, 101762488, 101762799, 101777230, 101782764.
* 1-Hydroxymethylnaphthalene <=> 1-Naphthaldehyde. 1-Hydroxymethylnaphthalene + NAD+ <=> 1-Naphthaldehyde + NADH + H+ (R06917, EC 1.1.1.1). Catalysed by alcohol dehydrogenase: 101756882, 101757561, 101773001; S-(hydroxymethyl)glutathione dehydrogenase / alcohol dehydrogenase: 101766550, 101781423, 101781826, 101783518, 101783918, 101784324.
* (2-Naphthyl)methanol <=> 2-Naphthaldehyde. (2-Naphthyl)methanol + NAD+ <=> 2-Naphthaldehyde + NADH + H+ (R06927, EC 1.1.1.1). Catalysed by alcohol dehydrogenase: 101756882, 101757561, 101773001; S-(hydroxymethyl)glutathione dehydrogenase / alcohol dehydrogenase: 101766550, 101781423, 101781826, 101783518, 101783918, 101784324.
* 2-Phenylacetamide <=> Phenylacetic acid. 2-Phenylacetamide + H2O <=> Phenylacetic acid + Ammonia (R02540, EC 3.5.1.4). Catalysed by amidase: 101758450, 101758859, 101763910, 101783126, 101783533, 106804180.
* Benzamide <=> Benzoate. Benzamide + H2O <=> Benzoate + Ammonia (R05590, EC 3.5.1.4). Catalysed by amidase: 101758450, 101758859, 101763910, 101783126, 101783533, 106804180.
* (R)-Lactate <=> Methylglyoxal. (R)-Lactate <=> Methylglyoxal + H2O (R09796, EC 4.2.1.130). Catalysed by D-lactate dehydratase: 101752662, 101773459.

Other genes on the map:
* 101764876: probable isoprenylcysteine alpha-carbonyl methylesterase ICMEL1 [K15889; EC 3.1.1.-]
* 101773207: probable isoprenylcysteine alpha-carbonyl methylesterase ICME isoform X1 [K15889; EC 3.1.1.-]
* 101781367: probable isoprenylcysteine alpha-carbonyl methylesterase ICMEL2 isoform X3 [K15889; EC 3.1.1.-]

This pathway is Microbial metabolism in diverse environments - Setaria italica (foxtail millet).
KEGG pathway sita01120

Modules complete in this genome:
* Pentose phosphate pathway (Pentose phosphate cycle) (M00004)
* Pentose phosphate pathway, oxidative phase, glucose-6P => ribulose-5P (M00006)
* Pentose phosphate pathway, non-oxidative phase, fructose-6P => ribose-5P (M00007)
* C4-dicarboxylic acid cycle, phosphoenolpyruvate carboxykinase type (M00170)
* C4-dicarboxylic acid cycle, NAD - malic enzyme type (M00171)
* C4-dicarboxylic acid cycle, NADP - malic enzyme type (M00172)
* Assimilatory nitrate reduction, nitrate => ammonia (M00531)
* CAM (Crassulacean acid metabolism), dark (M00168)
* Reductive pentose phosphate cycle (Calvin cycle) (M00165)
* CAM (Crassulacean acid metabolism), light (M00169)
